CP020100 (sDiegoMart/coralme), a genome-scale metabolic model of an organism or community that the file does not name: subsystems with one or two reactions
The model file names no subsystems; reactions are grouped by the subsystem or pathway that their identifiers have in BiGG, VMH, KEGG or MetaCyc, so a group may be only a fragment of its pathway.

1. 4-CARBOXYMUCONOLACTONE-DECARBOXYLASE-RXN, EC 4.1.1.44
   H+ + 4-Carboxymuconolactone -> CO2 + 5-Oxo-4,5-dihydrofuran-2-acetate  (cytosol)
   Genes: G_PA14_58220
Subsystem: Aromatic Compounds Degradation, B Ketoadipate pathway

1. Acetyl-CoA synthase (propionate), EC 6.2.1.17
   ATP + CoA + Propionate (n-C3:0) -> AMP + Diphosphate + Propanoyl-CoA  (cytosol)
   Genes: G_PA14_18150
2. (S)-Methylmalonate semialdehyde:NAD+ oxidoreductase (CoA-propanoylating), EC 1.2.1.27, 1.2.1.18
   NAD+ + CoA + (S)-Methylmalonate semialdehyde -> NADH + CO2 + Propanoyl-CoA  (cytosol)
   Genes: G_PA14_01600
Subsystem: Propanoate metabolism

1. Phosphoribosylaminoimidazole carboxylase, EC 4.1.1.21, 5.4.99.18, 6.3.4.18
   CO2 + 5-amino-1-(5-phospho-D-ribosyl)imidazole <-> H+ + 5-amino-1-(5-phospho-D-ribosyl)imidazole-4-carboxylate  (cytosol)
   Genes: G_PA14_71600 and G_PA14_71620
Subsystem: IMP Biosynthesis

1. Amidase, EC 3.5.1.4
   H2O + Acetamide -> Ammonium + Acetate  (cytosol)
   Genes: G_PA14_20560
Subsystem: Other Amino Acid Metabolism

1. Adenosine 5'-phosphosulfate reductase;, EC 1.8.4.10, 1.8.4.8
   Adenosine 5'-phosphosulfate + Reduced thioredoxin -> 2 H+ + AMP + Sulfite + Oxidized thioredoxin  (cytosol)
   Genes: G_PA14_41840 and G_PA14_69200
Subsystem: Sulfur metabolism

1. CTP synthase  NH3, EC 6.3.4.2
   ATP + Ammonium + UTP -> ADP + Phosphate + 2 H+ + CTP  (cytosol)
   Genes: G_PA14_17290
Subsystem: Nucleotide Metabolism

1. DCTP deaminase, EC 3.5.4.13
   H2O + H+ + CTP -> Ammonium + UTP  (cytosol)
   Genes: G_PA14_19090
Subsystem: Pyrimidine metabolism

1. Dihydroneopterin aldolase, EC 4.1.2.25
   Dihydroneopterin -> Glycolaldehyde + 2 Amino 4 hydroxy 6 hydroxymethyl 7 8 dihydropteridine  (cytosol)
   Genes: G_PA14_07590
2. Tetrahydrofolate:L-glutamate gamma-ligase (ADP-forming), EC 6.3.2.12, 6.3.2.17
   ATP + L-Glutamate + 5,6,7,8-Tetrahydrofolate <-> ADP + Phosphate + H+ + THF-L-glutamate  (cytosol)
   Genes: G_PA14_23880
Subsystem: Folate biosynthesis

1. GTP cyclohydrolase II, EC 3.5.4.25
   3 H2O + GTP -> 2 H+ + Diphosphate + Formate + 2 5 Diamino 6 hydroxy 4 5 phosphoribosylamino pyrimidine  (cytosol)
   Genes: G_PA14_11510
2. Diaminohydroxyphosphoribosylaminopyrimidine deaminase, EC 1.1.1.193, 3.5.4.26
   H2O + H+ + 2 5 Diamino 6 hydroxy 4 5 phosphoribosylamino pyrimidine -> Ammonium + 5-Amino-6-(5'-phosphoribosylamino)uracil  (cytosol)
   Genes: G_PA14_11400
Subsystem: Riboflavin metabolism

1. Fatty acid  CoA ligase  tetradecanoate, EC 6.2.1.-, 6.2.1.3
   ATP + CoA + Tetradecanoate (n-C14:0) -> AMP + Diphosphate + Tetradecanoyl-CoA (n-C14:0CoA)  (cytosol)
   Genes: G_PA14_21370 or G_PA14_21340 or G_PA14_13110
Subsystem: Fatty Acid Degradation

1. Glycerol-3-phosphate dehydrogenase (FAD), EC 1.1.5.3, 1.1.99.5
   FAD + Glycerol 3-phosphate -> FADH2 + Dihydroxyacetone phosphate  (cytosol)
   Genes: G_PA14_17930
Subsystem: Central Metabolism

1. D-Glyceraldehyde dehydrogenase, EC 1.2.1.3, 1.2.1.-
   H2O + NAD+ + D-Glyceraldehyde -> 2 H+ + NADH + (R)-Glycerate  (cytosol)
   Genes: G_PA14_11810
Subsystem: Glycerolipid metabolism

1. Glycerate kinase, EC 2.7.1.31
   ATP + (R)-Glycerate -> ADP + H+ + 3-Phospho-D-glycerate  (cytosol)
   Genes: G_PA14_50760
2. Glycolate dehydrogenase (NAD), EC 1.1.1.26, 1.1.1.29, 1.1.1.79
   H+ + NADH + Glyoxylate -> NAD+ + Glycolate  (cytosol)
   Genes: G_PA14_61210
Subsystem: Glyoxylate Metabolism

1. Glutathione peridoxase, EC 1.11.1.9
   Hydrogen peroxide + 2 Reduced glutathione -> 2 H2O + Oxidized glutathione  (cytosol)
   Genes: G_PA14_27520
Subsystem: Glutathione metabolism

1. HCO3 equilibration reaction, EC 4.2.1.1
   H2O + CO2 <-> H+ + Bicarbonate  (cytosol)
   Genes: G_PA14_01240 or G_PA14_61860
Subsystem: Butanoate metabolism

1. Hydroxymethylglutaryl-CoA lyase, EC 4.1.3.4
   Hydroxymethylglutaryl CoA -> Acetyl-CoA + Acetoacetate  (cytosol)
   Genes: G_PA14_38490
Subsystem: Terpenoid backbone biosynthesis

1. B-ketoacyl synthetase (octadecanoate), EC 2.3.1.41, 1.1.1.100, 1.3.1.10, 1.3.1.9, 2.3.1.179, 2.3.1.180, 2.3.1.39, 4.2.1.59
   23 H+ + 16 NADPH + 8 Malonyl-CoA + Acetyl-CoA -> 7 H2O + 9 CoA + 16 NADP+ + Octadecanoate (n-C18:0) + 8 CO2  (cytosol)
   Genes: G_PA14_25650 and G_PA14_25690 and G_PA14_25660 and G_PA14_17190
Subsystem: Fatty acid synthesis

1. Lactoylglutathione lyase, EC 4.4.1.5
   Methylglyoxal + Reduced glutathione -> (R)-S-Lactoylglutathione  (cytosol)
   Genes: G_PA14_55130 or G_PA14_55130
Subsystem: Methylglyoxal Metabolism

1. Mannose 1 phosphate guanylyltransferase, EC 2.7.7.13, 5.3.1.8
   H+ + GTP + D-Mannose 1-phosphate -> Diphosphate + GDP-D-mannose  (cytosol)
   Genes: G_PA14_18380
Subsystem: Fructose and mannose metabolism

1. Nicotinamide ribonucleotide phosphohydrolase, EC 3.1.3.-, 3.1.3.5
   H2O + NMN -> Phosphate + N Ribosylnicotinamide  (cytosol)
   Genes: G_PA14_17450 or G_PA14_68390
Subsystem: NAD Metabolism

1. Nucleoside-triphosphatase (ATP), EC 3.6.1.15, 3.6.1.3, 3.6.1.5, 3.6.1.8, 3.6.3.1, 3.6.3.10, 3.6.3.11, 3.6.3.12, 3.6.3.14, 3.6.3.15, 3.6.3.16, 3.6.3.17, 3.6.3.18, 3.6.3.19, 3.6.3.2, 3.6.3.20, 3.6.3.21, 3.6.3.22, 3.6.3.23, 3.6.3.24, 3.6.3.25, 3.6.3.26, 3.6.3.27, 3.6.3.28, 3.6.3.29, 3.6.3.3, 3.6.3.30, 3.6.3.31, 3.6.3.32, 3.6.3.33, 3.6.3.34, 3.6.3.35, 3.6.3.36, 3.6.3.37, 3.6.3.38, 3.6.3.39, 3.6.3.4, 3.6.3.40, 3.6.3.41, 3.6.3.42, 3.6.3.43, 3.6.3.44, 3.6.3.46, 3.6.3.47, 3.6.3.48, 3.6.3.49, 3.6.3.5, 3.6.3.50, 3.6.3.51, 3.6.3.52, 3.6.3.53, 3.6.3.54, 3.6.3.6, 3.6.3.7, 3.6.3.8, 3.6.3.9, 3.6.4.1, 3.6.4.10, 3.6.4.11, 3.6.4.12, 3.6.4.13, 3.6.4.2, 3.6.4.3, 3.6.4.4, 3.6.4.5, 3.6.4.6, 3.6.4.7, 3.6.4.8, 3.6.4.9, 3.6.1.-
   ATP + H2O -> ADP + Phosphate + H+  (cytosol)
   Genes: G_PA14_65420
2. ATP maintenance requirement, EC 3.6.4.13, 3.6.3.44, 3.6.4.12, 3.6.3.43, 3.6.4.11, 3.6.3.42, 3.6.4.10, 3.6.3.49, 3.6.3.48, 3.6.3.47, 3.6.3.46, 3.6.3.52, 3.6.3.51, 3.6.3.50, 3.6.3.12, 3.6.4.1, 3.6.3.11, 3.6.4.2, 3.6.3.10, 3.6.3.54, 3.6.4.3, 3.6.3.53, 3.6.4.4, 3.6.3.16, 3.6.4.5, 3.6.3.15, 3.6.4.6, 3.6.3.14, 3.6.4.7, 3.6.4.8, 3.6.4.9, 3.6.3.19, 3.6.3.18, 3.6.3.17, 3.6.3.23, 3.6.3.22, 3.6.3.21, 3.6.3.20, 3.6.3.27, 3.6.3.26, 3.6.3.25, 3.6.3.24, 3.6.3.29, 3.6.3.28, 3.6.3.30, 3.6.3.2, 3.6.3.34, 3.6.1.5, 3.6.3.3, 3.6.3.33, 3.6.3.32, 3.6.3.4, 3.6.3.31, 3.6.3.5, 3.6.1.8, 3.6.3.38, 3.6.3.6, 3.6.3.37, 3.6.3.7, 3.6.3.36, 3.6.3.8, 3.6.3.35, 3.6.3.9, 3.6.1.15, 3.6.3.39, 3.6.3.41, 3.6.3.40, 3.6.1.3, 3.6.3.1
   ATP + H2O -> ADP + Phosphate + H+  (cytosol)
Subsystem: Biomass and maintenance functions

1. Ornithine transacetylase, EC 2.3.1.35, 2.3.1.1
   L-Glutamate + N2-Acetyl-L-ornithine <-> N-Acetyl-L-glutamate + Ornithine  (cytosol)
   Genes: G_PA14_57210
Subsystem: Amino Acid Metabolism

1. Pyruvate dehydrogenase (dihydrolipoamide) reversible, EC 2.3.1.12, 2.3.1.168
   CoA + S-Acetyldihydrolipoamide <-> Acetyl-CoA + Dihydrolipoamide  (cytosol)
   Genes: G_PA14_66310
Subsystem: Gluconeogenesis

1. PPK2r, EC 2.7.4.1
   ATP + Diphosphate -> ADP + Inorganic triphosphate  (cytosol)
   Genes: G_PA14_69230
2. PPKr, EC 2.7.4.1
   ATP + Phosphate -> ADP + Diphosphate  (cytosol)
   Genes: G_PA14_69230
Subsystem: Respiration

1. Pyridoxine oxidase, EC 1.1.3.12, 1.4.3.5
   O2 + Pyridoxine -> Hydrogen peroxide + Pyridoxal  (cytosol)
   Genes: G_PA14_50800
Subsystem: Vitamin B6 metabolism

1. Pyridoxal oxidase, EC 1.4.3.5
   2 Hydrogen peroxide + Pyridoxamine -> 2 H2O + Ammonium + 0.5 O2 + Pyridoxal  (cytosol)
   Genes: G_PA14_50800
Subsystem: Pyridoxine Metabolism

1. Sulfate adenylyltransferase, EC 2.7.7.4, 2.7.1.25
   ATP + H+ + Sulfate -> Diphosphate + Adenosine 5'-phosphosulfate  (cytosol)
   Genes: G_PA14_57710 and G_PA14_57720
Subsystem: Nucleotides

1. Hydrogen peroxide reductase (thioredoxin), EC 1.11.1.15, 1.11.1.16
   Hydrogen peroxide + Reduced thioredoxin -> 2 H2O + Oxidized thioredoxin  (cytosol)
   Genes: (G_PA14_51290 or G_PA14_01710 or G_PA14_31810) and (G_PA14_69200 or G_PA14_11340)
2. Alkaline phosphatase (Dihydroneopterin), EC 3.1.3.1
   3 H2O + 2-Amino-4-hydroxy-6-(erythro-1,2,3-trihydroxypropyl)dihydropteridine triphosphate -> 3 Phosphate + 2 H+ + Dihydroneopterin  (cytosol)
   Genes: G_PA14_13330
Subsystem: Cofactor and Prosthetic Group Metabolism

1. Superoxide dismutase, EC 1.15.1.1
   2 H+ + 2 Superoxide anion -> O2 + Hydrogen peroxide  (periplasm)
   Genes: G_PA14_56780
Subsystem: superoxide radicals degradation

1. Precorrin 5 <=> Precorrin 6X, EC 2.1.1.152
   H2O + S-Adenosyl-L-methionine + Precorrin 5 -> H+ + S-Adenosyl-L-homocysteine + Acetate + Precorrin 6A  (cytosol)
Subsystem: Cofactor biosynthesis: Vitamin B12

1. Hydrogenobyrinic acid a c diamide synthase  glutamine hydrolysing, EC 6.3.5.11, 6.3.5.9
   2 ATP + H2O + 2 L-Glutamine + Hydrogenobyrinate -> 2 ADP + 2 L-Glutamate + 2 H+ + Diphosphate + Hydrogenobyrinate a,c diamide  (cytosol)
   Genes: G_PA14_47760
2. Cobalamin biosynthesis, EC 1.13.11.79
   H2O + O2 + Reduced FMN -> Urea + D-Erythrose 4-phosphate + 5,6-Dimethylbenzimidazole + 1,2-Dioxopropanoic acid  (cytosol)
   Genes: G_PA14_47750
Subsystem: Cofactor and Prosthetic Group Biosynthesis, Porphyrin and Chlorophyll Metabolism

1. Cob(I)yrinic acid a,c-diamide adenosyltransferase, EC 2.5.1.17
   ATP + H+ + Cob(I)yrinate a,c diamide -> Inorganic triphosphate + Adenosyl cobyrinate diamide  (cytosol)
   Genes: G_PA14_47790
Subsystem: Porphyrin and chlorophyll metabolism

1. Cyanide sulfurtransferase, EC 2.8.1.1, 2.8.1.2
   Thiosulfate + HCN -> H+ + Sulfite + Thiocyanate  (cytosol)
   Genes: G_PA14_07690
Subsystem: Sulfite metabolism

1. GDP mannose 6 dehydrogenase, EC 1.1.1.132
   H2O + 2 NAD+ + GDP-D-mannose -> 3 H+ + 2 NADH + GDP D mannuronate  (cytosol)
   Genes: G_PA14_18580
Subsystem: Alginate biosynthesis

1. Methylmalonate-semialdehyde dehydrogenase (malonic semialdehyde), EC 1.2.1.-, 1.2.1.18, 1.2.1.27
   NAD+ + CoA + Malonate semialdehyde -> NADH + CO2 + Acetyl-CoA  (cytosol)
   Genes: G_PA14_01600
Subsystem: Inositol Metabolism

1. ACBIPGT_2, EC 2.7.1.156, 2.7.7.62
   GTP + Adenosyl-cobinamide phosphate -> H+ + Diphosphate + Adenosine-GDP-cobinamide  (cytosol)
   Genes: G_PA14_47680
Subsystem: Vitamin B12 and protoheme metabolism

1. Phenylacrylic acid decarboxylase, EC 4.1.1.98
   H+ + Nonaprenyl-4-hydroxybenzoate <-> CO2 + 2-nonaprenylphenol  (cytosol)
   Genes: G_PA14_69150 and G_PA14_11860
Subsystem: ubiquinol-9 biosynthesis (prokaryotic)

1. Succinyl-CoA:citramalate CoA-transferase, EC 2.8.3.-, 2.8.3.22
   Succinyl-CoA + Itaconate <-> Succinate + Itaconyl-CoA  (cytosol)
   Genes: G_PA14_52870
2. (3S)-Citramalyl-CoA pyruvate-lyase, EC 4.1.3.25
   L-Citramalyl-CoA <-> Pyruvate + Acetyl-CoA  (cytosol)
   Genes: G_PA14_52850
Subsystem: C5-Branched dibasic acid metabolism

1. 2-deoxy-D-gluconate 3-dehydrogenase, EC 1.1.1.125
   NAD+ + 2-Deoxy-D-gluconate <-> H+ + NADH + 3-Dehydro-2-deoxy-D-gluconate  (cytosol)
   Genes: G_PA14_20270
Subsystem: 2-deoxy-D-glucose 6-phosphate degradation

1. ATP:selenide, water phosphotransferase, EC 2.7.9.3
   ATP + H2O + Selenide <-> Phosphate + AMP + Selenophosphate  (cytosol)
   Genes: G_PA14_43280
Subsystem: Selenocompound metabolism

1. Acetolactate synthase, EC 2.2.1.6, 1.2.4.1
   4 H+ + Pyruvate + Thiamine diphosphate -> CO2 + Hydroxy ethyl Thiamin diphosphate  (cytosol)
   Genes: (G_PA14_19910 and G_PA14_19900) or G_PA14_66290
Subsystem: Energy Production and Conversion

1. THMMPtex
   Thiamin monophosphate [extracellular space] <-> Thiamin monophosphate [cytosol]
Subsystem: Transport, periplasmatic

1. NMNATr, EC 2.7.7.18
   ATP + H+ + NMN <-> NAD+ + Diphosphate  (cytosol)
   Genes: G_PA14_12020
Subsystem: Nicotinate and nicotinamide metabolism

1. UDP D GlcNAc 4 6 dehydratase
   UDP-N-acetyl-D-glucosamine -> H2O + UDP 2 acetamido 2 6 dideoxy D xylo 4 hexulose  (cytosol)
   Genes: G_PA14_23470
Subsystem: Cell Envelope Biosynthesis, O antigen Biosynthesis

1. 2 oxo 4 hydroxy 4 carboxy 5 ureidoimidazoline decarboxylase  alltn R producing
   H+ + 5-Hydroxy-2-oxo-4-ureido-2,5-dihydro-1H-imidazole-5-carboxylate -> CO2 + Allantoin  (cytosol)
   Genes: G_PA_s0001
Subsystem: Alternate Carbon and Nitrogen source, Nucleotide Metabolism

1. UDP N acetylglucosamine acyltransferase  hydroxydecanoyl, EC 2.3.1.129
   (R)-3-Hydroxydecanoyl-[acyl-carrier protein] + UDP-N-acetyl-D-glucosamine <-> Acyl carrier protein + PA_u3aga  (cytosol)
   Genes: G_PA14_25670 and G_PA14_17210
Subsystem: Cell Envelope Biosynthesis, Lipid A Biosynthesis

1. TYRDH, EC 1.4.3.4, 1.4.3.22, 1.4.9.2, 1.4.3.21, 1.4.99.4
   H2O + O2 + Tyramine <-> Hydrogen peroxide + Ammonium + 4-Hydroxyphenylacetaldehyde  (cytosol)
Subsystem: Tyrosine metabolism

1. Aldehyde dehydrogenase  4 hydroxyphenylacetaldehyde  NAD, EC 1.2.1.53
   H2O + NAD+ + 4-Hydroxyphenylacetaldehyde -> 2 H+ + NADH + 4-Hydroxyphenylacetate  (cytosol)
Subsystem: Aromatic Acid Breakdown

1. UDP-N-acetyl-D-glucosamine 4-epimerase, EC 5.1.3.2, 5.1.3.7
   UDP-N-acetyl-D-glucosamine <-> UDP-N-acetyl-D-galactosamine  (cytosol)
   Genes: G_PA14_23470
Subsystem: Amino sugar and nucleotide sugar metabolism

1. Toluene monooxygenase  pWW0, EC 1.14.13, 1.14.13.
   O2 + H+ + NADH + Toluene -> H2O + NAD+ + Benzyl alcohol  (cytosol)
   Genes: pWW0_130 and pWW0_129
Subsystem: Aromatic Compounds Degradation, Toluene Pathway